Cardiolipin Biosynthesis CL(i-13:0/a-25:0/a-21:0/i-19:0) (SMP0056644, PW057562)

Organism: Homo sapiens
Category: Disease

Description:
Cardiolipin (CL) is an important component of the inner mitochondrial membrane where it constitutes about 20% of the total lipid composition. It is essential for the optimal function of numerous enzymes that are involved in mitochondrial energy metabolism. (Wikipedia) Cardiolipin biosynthesis occurs mainly in the mitochondria, but there also exists an alternative synthesis route for CDP-diacylglycerol that takes place in the endoplasmic reticulum. This second route may supplement this pathway. All membrane-localized enzymes are coloured dark green in the image. First, dihydroxyacetone phosphate (or glycerone phosphate) from glycolysis is used by the cytosolic enzyme glycerol-3-phosphate dehydrogenase [NAD(+)] to synthesize sn-glycerol 3-phosphate. Second, the mitochondrial outer membrane enzyme glycerol-3-phosphate acyltransferase esterifies an acyl-group to the sn-1 position of sn-glycerol 3-phosphate to form 1-acyl-sn-glycerol 3-phosphate (lysophosphatidic acid or LPA). Third, the enzyme 1-acyl-sn-glycerol-3-phosphate acyltransferase converts LPA into phosphatidic acid (PA or 1,2-diacyl-sn-glycerol 3-phosphate) by esterifying an acyl-group to the sn-2 position of the glycerol backbone. PA is then transferred to the inner mitochondrial membrane to continue cardiolipin synthesis. Fourth, magnesium-dependent phosphatidate cytidylyltransferase catalyzes the conversion of PA into CDP-diacylglycerol. Fifth, CDP-diacylglycerol--glycerol-3-phosphate 3-phosphatidyltransferase synthesizes phosphatidylglycerophosphate (PGP). Sixth, phosphatidylglycerophosphatase and protein-tyrosine phosphatase dephosphorylates PGP to form phosphatidylglycerol (PG). Last, cardiolipin synthase catalyzes the synthesis of cardiolipin by transferring a phosphatidyl group from a second CDP-diacylglycerol to PG. It requires a divalent metal cation cofactor. Newly synthesized cardiolipins undergo remodeling, a process carried out by the enzyme tafazzin. A mutated tafazzin gene disrupts this post-synthetic remodeling and causes Barth syndrome (BTHS), an X-linked human disease (PMID: 16973164). BTHS patients seem to lack acyl specificity and consequently, many potential cardiolipin species can exist (PMID: 16226238).

Proteins:
Phosphatidate cytidylyltransferase 2 (CDS2, O95674); Cardiolipin synthase (CRLS1, Q9UJA2); CDP-diacylglycerol--glycerol-3-phosphate 3-phosphatidyltransferase, mitochondrial (PGS1, Q32NB8); Glycerol-3-phosphate acyltransferase 1, mitochondrial (GPAM, Q9HCL2); Glycerol-3-phosphate dehydrogenase [NAD(+)], cytoplasmic (GPD1, P21695); Phosphatidylglycerophosphatase and protein-tyrosine phosphatase 1 (PTPMT1, Q8WUK0); 1-acyl-sn-glycerol-3-phosphate acyltransferase epsilon (AGPAT5, Q9NUQ2)

Metabolites:
Anteisopentacosanoyl-CoA; CDP-DG(a-21:0/i-19:0); CDP-DG(i-13:0/a-25:0); CL(i-13:0/a-25:0/a-21:0/i-19:0); Coenzyme A; Cytidine monophosphate; Cytidine triphosphate; Dihydroxyacetone phosphate; Glycerol 3-phosphate; Hydrogen Ion; Isotridecanoyl-CoA; LPA(i-13:0/0:0); NAD; NADH; PA(i-13:0/a-25:0); PG(i-13:0/a-25:0); PGP(i-13:0/a-25:0); Phosphate; Pyrophosphate; Water

Reactions:
1. NADH + Dihydroxyacetone phosphate + Hydrogen Ion => NAD + Glycerol 3-phosphate; catalyst: Glycerol-3-phosphate dehydrogenase [NAD(+)], cytoplasmic (GPD1)
2. Isotridecanoyl-CoA + Glycerol 3-phosphate => Coenzyme A + LPA(i-13:0/0:0); catalyst: Glycerol-3-phosphate acyltransferase 1, mitochondrial (GPAM)
3. LPA(i-13:0/0:0) + Anteisopentacosanoyl-CoA => Coenzyme A + PA(i-13:0/a-25:0); catalyst: 1-acyl-sn-glycerol-3-phosphate acyltransferase epsilon (AGPAT5)
4. Cytidine triphosphate + PA(i-13:0/a-25:0) => CDP-DG(i-13:0/a-25:0) + Pyrophosphate; catalyst: Phosphatidate cytidylyltransferase 2 (CDS2); EC 2.7.7.41
5. CDP-DG(i-13:0/a-25:0) + Glycerol 3-phosphate => Cytidine monophosphate + PGP(i-13:0/a-25:0); catalyst: CDP-diacylglycerol--glycerol-3-phosphate 3-phosphatidyltransferase, mitochondrial (PGS1); EC 2.7.8.5
6. Water + PGP(i-13:0/a-25:0) => PG(i-13:0/a-25:0) + Phosphate; catalyst: Phosphatidylglycerophosphatase and protein-tyrosine phosphatase 1 (PTPMT1)
7. CDP-DG(a-21:0/i-19:0) + PG(i-13:0/a-25:0) => Cytidine monophosphate + CL(i-13:0/a-25:0/a-21:0/i-19:0); catalyst: Cardiolipin synthase (CRLS1)

Linked pathways:
Glycolysis via Dihydroxyacetone phosphate

References:
PMID 16678169, PMID 21173190, PMID 22409430, PMID 18238778, PMID 16460752, PMID 24549054, PMID 7772607, PMID 14702039, PMID 17974005